A KEGG organism pathway
Organism: Halobacterium salinarum NRC-34001 (Prokaryotes > Archaea > Methanobacteriota > Halobacterium)
Genes are placed on KEGG's reference pathway by orthology. The organism may not use every step.

[Reactions]
- 5-Oxopentanoate <=> Glutarate. 5-Oxopentanoate + NAD+ + H2O <=> Glutarate + NADH + H+ (R02401, EC 1.2.1.20). Catalysed by succinate-semialdehyde dehydrogenase / glutarate-semialdehyde dehydrogenase: LJ422_03315.
- Glutaryl-CoA => Crotonoyl-CoA. Glutaryl-CoA + Electron-transferring flavoprotein <=> Crotonoyl-CoA + Reduced electron-transferring flavoprotein + CO2 (R02488, EC 1.3.8.6). Catalysed by glutaryl-CoA dehydrogenase: LJ422_10095.
- Acetoacetyl-CoA => Acetyl-CoA. 2 Acetyl-CoA <=> CoA + Acetoacetyl-CoA (R00238, EC 2.3.1.9). Catalysed by acetyl-CoA C-acetyltransferase: LJ422_02825, LJ422_03785.
- Enzyme N6-(dihydrolipoyl)lysine => Enzyme N6-(lipoyl)lysine. Enzyme N6-(dihydrolipoyl)lysine + NAD+ <=> Enzyme N6-(lipoyl)lysine + NADH + H+ (R07618, EC 1.8.1.4). Catalysed by dihydrolipoyl dehydrogenase: lpdA (LJ422_08960).
- 4-Trimethylammoniobutanal => 4-Trimethylammoniobutanoate. 4-Trimethylammoniobutanal + NAD+ + H2O <=> 4-Trimethylammoniobutanoate + NADH + H+ (R03283, EC 1.2.1.3). Catalysed by aldehyde dehydrogenase (NAD+): LJ422_03185, LJ422_10175.

This pathway is Lysine degradation - Halobacterium salinarum NRC-34001.
KEGG pathway hanr00310
Class: Metabolism > Amino acid metabolism
